Prokaryote_Universal (emmamglass/reconstructor): superpathway of phospholipid biosynthesis II (plants)
Organism: an organism or community that the file does not name
77 reactions.
The model file names no subsystems; reactions are grouped by the subsystem or pathway that their identifiers have in BiGG, VMH, KEGG or MetaCyc, so a group may be only a fragment of its pathway.

reaction | equation | compartment | EC | gene rule | PMID
rxn02421_c: CTP:N-methylethanolamine-phosphate cytidylyltransferase | CTP + N-Methylethanolamine phosphate <=> PPi + CDP-N-methylethanolamine | cytosol | 2.7.7.57 | - | -
rxn26756_c: RXN4FS-1 | CDP-N-methylethanolamine + 1,2-Diacylglycerol (E.coli) <=> CMP + H+ + CPD-405 | cytosol | 2.7.8.- | - | -
rxn17432_c: Phospholipid Methyltransferase | S-Adenosyl-L-methionine + CPD-405 <=> S-Adenosyl-homocysteine + H+ + CPD-160 | cytosol | 2.1.1.71 | - | -
rxn17433_c: Phospholipid Methyltransferase | S-Adenosyl-L-methionine + CPD-405 <=> S-Adenosyl-homocysteine + H+ + CPD-160 | cytosol | 2.1.1.71 | - | -
rxn26762_c: phosphatidyl-N-dimethylethanolamine N-methyltransferase | S-Adenosyl-L-methionine + CPD-160 <=> S-Adenosyl-homocysteine + H+ + Lecithin | cytosol | 2.1.1.71 | - | -
rxn26763_c: phosphatidyl-N-dimethylethanolamine N-methyltransferase | S-Adenosyl-L-methionine + CPD-160 <=> S-Adenosyl-homocysteine + H+ + Lecithin | cytosol | 2.1.1.71 | - | -
rxn27503_c: Phospholipid Methyltransferase | S-Adenosyl-L-methionine + CPD-405 <=> S-Adenosyl-homocysteine + H+ + CPD-160 | cytosol | 2.1.1.71 | - | -
rxn28847_c: phosphatidyl-N-dimethylethanolamine N-methyltransferase | S-Adenosyl-L-methionine + CPD-160 <=> S-Adenosyl-homocysteine + H+ + Lecithin | cytosol | 2.1.1.71 | - | -
rxn24114_c: Phosphocholine Diacylglyceroltransferase | CDPcholine + 1,2-Diacylglycerol (E.coli) <=> CMP + H+ + Lecithin | cytosol | 2.7.8.2 | - | -
rxn24115_c: Phosphocholine Diacylglyceroltransferase | CDPcholine + 1,2-Diacylglycerol (E.coli) <=> CMP + H+ + Lecithin | cytosol | 2.7.8.2 | - | -
rxn38391_c: 1-alkyl-2-acetyl-m-glycerol:CDPcholine choline phosphotransferase | CDPcholine + 1,2-Diacylglycerol (E.coli) <=> CMP + H+ + Lecithin | cytosol | 2.7.8.2 | - | -
rxn26773_c: RXN4FS-4 | 5'-O-[({[2-(dimethylammonio)ethoxy]phosphinato}oxy)phosphinato]cytidine + 1,2-Diacylglycerol (E.coli) <=> CMP + H+ + CPD-160 | cytosol | 2.7.8.- | - | -
rxn33595_c: N-Methylphosphoethanolamine Cytidylyltransferase | CTP + N-Methylethanolamine phosphate <=> PPi + CDP-N-methylethanolamine | cytosol | 2.7.7.57 | - | -
rxn17715_c: Cytidine Diphosphoglyceride-Inositol Phosphatidyltransferase | L-Inositol + CDP-DAG <=> CMP + H+ + 1-phosphatidyl-1D-myo-inositol | cytosol | 2.7.8.11 | - | -
rxn17716_c: Cytidine Diphosphoglyceride-Inositol Phosphatidyltransferase | L-Inositol + CDP-DAG <=> CMP + H+ + 1-phosphatidyl-1D-myo-inositol | cytosol | 2.7.8.11 | - | -
rxn17717_c: Cytidine Diphosphoglyceride-Inositol Phosphatidyltransferase | L-Inositol + CDP-DAG <=> CMP + H+ + 1-phosphatidyl-1D-myo-inositol | cytosol | 2.7.8.11 | - | -
rxn37949_c: 2.7.8.11-RXN | L-Inositol + CDP-DAG <=> CMP + H+ + 1-phosphatidyl-1D-myo-inositol | cytosol | 2.7.8.11 | - | -
rxn19681_c: Phosphorylethanolamine-Glyceride Transferase | CDPethanolamine + 1,2-Diacylglycerol (E.coli) <=> CMP + H+ + L-1-PHOSPHATIDYL-ETHANOLAMINE | cytosol | 2.7.8.1 | - | -
rxn23676_c: L-Serine-Phosphatidylethanolamine Phosphatidyltransferase | L-Serine + L-1-PHOSPHATIDYL-ETHANOLAMINE <=> Aminoethanol + 1,2-diacyl-sn-glycero-3-phospho-L-serine | cytosol | 2.7.8.29 | - | -
rxn23677_c: L-Serine-Phosphatidylethanolamine Phosphatidyltransferase | L-Serine + 1-Hexadecanoyl-2-(9Z-octadecenoyl)-sn-glycero-3-phosphoethanolamine <=> Aminoethanol + 1-Hexadecanoyl-2-(9Z-octadecenoyl)-sn-glycero-3-phosphoserine | cytosol | 2.7.8.29 | - | -
rxn23678_c: L-Serine-Phosphatidylethanolamine Phosphatidyltransferase | L-Serine + 1-16:0-2-18:2-phosphatidylethanolamine <=> Aminoethanol + (2S,8R,18Z,21Z)-2-azaniumyl-5-oxido-10-oxo-8-[(hexadecanoyloxy)methyl]-4,6,9-trioxa-5-phosphaheptacosa-18,21-dien-1-oate 5-oxide | cytosol | 2.7.8.29 | - | -
rxn23679_c: L-Serine-Phosphatidylethanolamine Phosphatidyltransferase | L-Serine + 1-16:0-2-18:3-phosphatidylethanolamine <=> Aminoethanol + 1-16:0-2-18:3-phosphatidylserine | cytosol | 2.7.8.29 | - | -
rxn23680_c: L-Serine-Phosphatidylethanolamine Phosphatidyltransferase | L-Serine + 1-(9Z-hexadecenoyl)-2-(9Z,12Z,15Z-octadecatrienoyl)-sn-glycero-3-phosphoethanolamine <=> Aminoethanol + 1-(9Z-hexadecenoyl)-2-(9Z,12Z,15Z-octadecatrienoyl)-sn-glycero-3-phosphoserine | cytosol | 2.7.8.29 | - | -
rxn23681_c: L-Serine-Phosphatidylethanolamine Phosphatidyltransferase | L-Serine + 1-18:0-2-18:1-phosphatidylethanolamine <=> Aminoethanol + (2S,8R)-2-azaniumyl-8-[(9Z)-octadec-9-enoyloxy]-5-oxido-11-oxo-4,6,10-trioxa-5-phosphaoctacosan-1-oate 5-oxide | cytosol | 2.7.8.29 | - | -
rxn23682_c: L-Serine-Phosphatidylethanolamine Phosphatidyltransferase | L-Serine + 1-18:0-2-18:2-phosphatidylethanolamine <=> Aminoethanol + (2S,8R)-2-azaniumyl-8-{[(9Z,12Z)-octadeca-9,12-dienoyl]oxy}-5-oxido-5,11-dioxo-4,6,10-trioxa-5lambda(5)-phosphaoctacosan-1-oate | cytosol | 2.7.8.29 | - | -
rxn23683_c: L-Serine-Phosphatidylethanolamine Phosphatidyltransferase | L-Serine + 1-18:0-2-18:3-phosphatidylethanolamine <=> Aminoethanol + 1-18:0-2-18:3-phosphatidylserine | cytosol | 2.7.8.29 | - | -
rxn23684_c: L-Serine-Phosphatidylethanolamine Phosphatidyltransferase | L-Serine + 1-(9Z)-octadecenoyl-2-(9Z,12Z)-octadecadienoyl-sn-glycero-3-phosphoethanolamine <=> Aminoethanol + 1-(9Z)-octadecenoyl-2-(9Z,12Z)-octadienoyl-sn-glycero-3-phospho-L-serine(1-) | cytosol | 2.7.8.29 | - | -
rxn23685_c: L-Serine-Phosphatidylethanolamine Phosphatidyltransferase | L-Serine + 1,2-(9Z,12Z,15Z-octadecatrienoyl)-sn-glycero-3-phosphoethanolamine <=> Aminoethanol + 1,2-(9Z,12Z,15Z-octadecatrienoyl)-sn-glycero-3-phosphoserine | cytosol | 2.7.8.29 | - | -
rxn23686_c: L-Serine-Phosphatidylethanolamine Phosphatidyltransferase | L-Serine + 1-20:0-2-18:2-phosphatidylethanolamine <=> Aminoethanol + 1-20:0-2-18:2-phosphatidylserine | cytosol | 2.7.8.29 | - | -
rxn23687_c: L-Serine-Phosphatidylethanolamine Phosphatidyltransferase | L-Serine + 1-(11Z-eicosenoyl)-2-(9Z,12Z-octadecadienoyl)-sn-glycero-3-phosphoethanolamine <=> Aminoethanol + 1-(11Z-eicosenoyl)-2-(9Z,12Z-octadecadienoyl)-sn-glycero-3-phosphoserine | cytosol | 2.7.8.29 | - | -
rxn23688_c: L-Serine-Phosphatidylethanolamine Phosphatidyltransferase | L-Serine + 1-20:0-2-18:3-phosphatidylethanolamine <=> Aminoethanol + 1-20:0-2-18:3-phosphatidylserine | cytosol | 2.7.8.29 | - | -
rxn23689_c: L-Serine-Phosphatidylethanolamine Phosphatidyltransferase | L-Serine + 1-(11Z-eicosenoyl)-2-(9Z,12Z,15Z-octadecatrienoyl)-sn-glycero-3-phosphoethanolamine <=> Aminoethanol + 1-(11Z-eicosenoyl)-2-(9Z,12Z,15Z-octadecadienoyl)-sn-glycero-3-phosphoserine | cytosol | 2.7.8.29 | - | -
rxn23690_c: L-Serine-Phosphatidylethanolamine Phosphatidyltransferase | L-Serine + 1-(11Z,14Z-eicosadienoyl)-2-(9Z,12Z-octadecadienoyl)-sn-glycero-3-phosphoethanolamine <=> Aminoethanol + 1-(11Z,14Z-eicosadienoyl)-2-(9Z,12Z-octadecatrienoyl)-sn-glycero-3-phosphoserine | cytosol | 2.7.8.29 | - | -
rxn23691_c: L-Serine-Phosphatidylethanolamine Phosphatidyltransferase | L-Serine + 1-(11Z,14Z-eicosadienoyl)-2-(9Z,12Z,15Z-octadecatrienoyl)-sn-glycero-3-phosphoethanolamine <=> Aminoethanol + 1-(11Z,14Z-eicosadienoyl)-2-(9Z,12Z,15Z-octadecadienoyl)-sn-glycero-3-phosphoserine | cytosol | 2.7.8.29 | - | -
rxn23692_c: L-Serine-Phosphatidylethanolamine Phosphatidyltransferase | L-Serine + 1-(11Z,14Z,17Z-eicosatrienoyl)-2-(9Z,12Z,15Z-octadecatrienoyl)-sn-glycero-3-phosphoethanolamine <=> Aminoethanol + 1-(11Z,14Z,17Z-eicosatrienoyl)-2-(9Z,12Z,15Z-octadecadienoyl)-sn-glycero-3-phosphoserine | cytosol | 2.7.8.29 | - | -
rxn23694_c: L-Serine-Phosphatidylethanolamine Phosphatidyltransferase | L-Serine + 1-22:0-2-18:3-phosphatidylethanolamine <=> Aminoethanol + 1-22:0-2-18:3-phosphatidylserine | cytosol | 2.7.8.29 | - | -
rxn23695_c: L-Serine-Phosphatidylethanolamine Phosphatidyltransferase | L-Serine + 1-24:0-2-18:2-phosphatidylethanolamine <=> Aminoethanol + 1-24:0-2-18:2-phosphatidylserine | cytosol | 2.7.8.29 | - | -
rxn23696_c: L-Serine-Phosphatidylethanolamine Phosphatidyltransferase | L-Serine + 1-24:0-2-18:3-phosphatidylethanolamine <=> Aminoethanol + 1-24:0-2-18:3-phosphatidylserine | cytosol | 2.7.8.29 | - | -
rxn23697_c: L-Serine-Phosphatidylethanolamine Phosphatidyltransferase | L-Serine + 1-(15Z-tetracosenoyl)-2-(9Z,12Z-octadecadienoyl)-sn-glycero-3-phosphoethanolamine <=> Aminoethanol + 1-(15Z-tetracosenoyl)-2-(9Z,12Z-octadecadienoyl)-sn-glycero-3-phosphoserine | cytosol | 2.7.8.29 | - | -
rxn23698_c: L-Serine-Phosphatidylethanolamine Phosphatidyltransferase | L-Serine + 1-(15Z-tetracosenoyl)-2-(9Z,12Z,15Z-octadecatrienoyl)-sn-glycero-3-phosphoethanolamine <=> Aminoethanol + 1-(15Z-tetracosenoyl)-2-(9Z,12Z,15Z-octadecadienoyl)-sn-glycero-3-phosphoserine | cytosol | 2.7.8.29 | - | -
rxn23699_c: L-Serine-Phosphatidylethanolamine Phosphatidyltransferase | L-Serine + L-1-PHOSPHATIDYL-ETHANOLAMINE <=> Aminoethanol + 1,2-diacyl-sn-glycero-3-phospho-L-serine | cytosol | 2.7.8.29 | - | -
rxn37192_c: L-Serine-Phosphatidylethanolamine Phosphatidyltransferase | L-Serine + 1,2-dioctadecanoyl-phosphatidyl-ethanolamine <=> Aminoethanol + phosphatidylserine (dioctadecanoyl, n-C18:0) | cytosol | 2.7.8.29 | - | -
rxn37193_c: L-Serine-Phosphatidylethanolamine Phosphatidyltransferase | L-Serine + 1,2-dipalmitoyl-phosphatidyl-ethanolamine <=> Aminoethanol + 1,2-dipalmitoyl-phosphatidylserine | cytosol | 2.7.8.29 | - | -
rxn37194_c: L-Serine-Phosphatidylethanolamine Phosphatidyltransferase | L-Serine + 1,2-dioctadecanoyl-phosphatidyl-ethanolamine <=> Aminoethanol + phosphatidylserine (dioctadecanoyl, n-C18:0) | cytosol | 2.7.8.29 | - | -
rxn37195_c: L-Serine-Phosphatidylethanolamine Phosphatidyltransferase | L-Serine + 1,2-dipalmitoyl-phosphatidyl-ethanolamine <=> Aminoethanol + 1,2-dipalmitoyl-phosphatidylserine | cytosol | 2.7.8.29 | - | -
rxn37196_c: L-Serine-Phosphatidylethanolamine Phosphatidyltransferase | L-Serine + 1-Hexadecanoyl-2-(9Z-octadecenoyl)-sn-glycero-3-phosphoethanolamine <=> Aminoethanol + 1-Hexadecanoyl-2-(9Z-octadecenoyl)-sn-glycero-3-phosphoserine | cytosol | 2.7.8.29 | - | -
rxn37197_c: L-Serine-Phosphatidylethanolamine Phosphatidyltransferase | L-Serine + 1-16:0-2-18:2-phosphatidylethanolamine <=> Aminoethanol + (2S,8R,18Z,21Z)-2-azaniumyl-5-oxido-10-oxo-8-[(hexadecanoyloxy)methyl]-4,6,9-trioxa-5-phosphaheptacosa-18,21-dien-1-oate 5-oxide | cytosol | 2.7.8.29 | - | -
rxn37198_c: L-Serine-Phosphatidylethanolamine Phosphatidyltransferase | L-Serine + 1-16:0-2-18:3-phosphatidylethanolamine <=> Aminoethanol + 1-16:0-2-18:3-phosphatidylserine | cytosol | 2.7.8.29 | - | -
rxn37199_c: L-Serine-Phosphatidylethanolamine Phosphatidyltransferase | L-Serine + 1-(9Z-hexadecenoyl)-2-(9Z,12Z,15Z-octadecatrienoyl)-sn-glycero-3-phosphoethanolamine <=> Aminoethanol + 1-(9Z-hexadecenoyl)-2-(9Z,12Z,15Z-octadecatrienoyl)-sn-glycero-3-phosphoserine | cytosol | 2.7.8.29 | - | -
rxn37200_c: L-Serine-Phosphatidylethanolamine Phosphatidyltransferase | L-Serine + 1-18:0-2-18:1-phosphatidylethanolamine <=> Aminoethanol + (2S,8R)-2-azaniumyl-8-[(9Z)-octadec-9-enoyloxy]-5-oxido-11-oxo-4,6,10-trioxa-5-phosphaoctacosan-1-oate 5-oxide | cytosol | 2.7.8.29 | - | -
rxn37201_c: L-Serine-Phosphatidylethanolamine Phosphatidyltransferase | L-Serine + 1-18:0-2-18:2-phosphatidylethanolamine <=> Aminoethanol + (2S,8R)-2-azaniumyl-8-{[(9Z,12Z)-octadeca-9,12-dienoyl]oxy}-5-oxido-5,11-dioxo-4,6,10-trioxa-5lambda(5)-phosphaoctacosan-1-oate | cytosol | 2.7.8.29 | - | -
rxn37202_c: L-Serine-Phosphatidylethanolamine Phosphatidyltransferase | L-Serine + 1-18:0-2-18:3-phosphatidylethanolamine <=> Aminoethanol + 1-18:0-2-18:3-phosphatidylserine | cytosol | 2.7.8.29 | - | -
rxn37203_c: L-Serine-Phosphatidylethanolamine Phosphatidyltransferase | L-Serine + 1-(9Z)-octadecenoyl-2-(9Z,12Z)-octadecadienoyl-sn-glycero-3-phosphoethanolamine <=> Aminoethanol + 1-(9Z)-octadecenoyl-2-(9Z,12Z)-octadienoyl-sn-glycero-3-phospho-L-serine(1-) | cytosol | 2.7.8.29 | - | -
rxn37204_c: L-Serine-Phosphatidylethanolamine Phosphatidyltransferase | L-Serine + 1,2-(9Z,12Z,15Z-octadecatrienoyl)-sn-glycero-3-phosphoethanolamine <=> Aminoethanol + 1,2-(9Z,12Z,15Z-octadecatrienoyl)-sn-glycero-3-phosphoserine | cytosol | 2.7.8.29 | - | -
rxn37205_c: L-Serine-Phosphatidylethanolamine Phosphatidyltransferase | L-Serine + 1-20:0-2-18:2-phosphatidylethanolamine <=> Aminoethanol + 1-20:0-2-18:2-phosphatidylserine | cytosol | 2.7.8.29 | - | -
rxn37206_c: L-Serine-Phosphatidylethanolamine Phosphatidyltransferase | L-Serine + 1-(11Z-eicosenoyl)-2-(9Z,12Z-octadecadienoyl)-sn-glycero-3-phosphoethanolamine <=> Aminoethanol + 1-(11Z-eicosenoyl)-2-(9Z,12Z-octadecadienoyl)-sn-glycero-3-phosphoserine | cytosol | 2.7.8.29 | - | -
rxn37207_c: L-Serine-Phosphatidylethanolamine Phosphatidyltransferase | L-Serine + 1-20:0-2-18:3-phosphatidylethanolamine <=> Aminoethanol + 1-20:0-2-18:3-phosphatidylserine | cytosol | 2.7.8.29 | - | -
rxn37208_c: L-Serine-Phosphatidylethanolamine Phosphatidyltransferase | L-Serine + 1-(11Z-eicosenoyl)-2-(9Z,12Z,15Z-octadecatrienoyl)-sn-glycero-3-phosphoethanolamine <=> Aminoethanol + 1-(11Z-eicosenoyl)-2-(9Z,12Z,15Z-octadecadienoyl)-sn-glycero-3-phosphoserine | cytosol | 2.7.8.29 | - | -
rxn37209_c: L-Serine-Phosphatidylethanolamine Phosphatidyltransferase | L-Serine + 1-(11Z,14Z-eicosadienoyl)-2-(9Z,12Z-octadecadienoyl)-sn-glycero-3-phosphoethanolamine <=> Aminoethanol + 1-(11Z,14Z-eicosadienoyl)-2-(9Z,12Z-octadecatrienoyl)-sn-glycero-3-phosphoserine | cytosol | 2.7.8.29 | - | -
rxn37210_c: L-Serine-Phosphatidylethanolamine Phosphatidyltransferase | L-Serine + 1-(11Z,14Z-eicosadienoyl)-2-(9Z,12Z,15Z-octadecatrienoyl)-sn-glycero-3-phosphoethanolamine <=> Aminoethanol + 1-(11Z,14Z-eicosadienoyl)-2-(9Z,12Z,15Z-octadecadienoyl)-sn-glycero-3-phosphoserine | cytosol | 2.7.8.29 | - | -
rxn37211_c: L-Serine-Phosphatidylethanolamine Phosphatidyltransferase | L-Serine + 1-(11Z,14Z,17Z-eicosatrienoyl)-2-(9Z,12Z,15Z-octadecatrienoyl)-sn-glycero-3-phosphoethanolamine <=> Aminoethanol + 1-(11Z,14Z,17Z-eicosatrienoyl)-2-(9Z,12Z,15Z-octadecadienoyl)-sn-glycero-3-phosphoserine | cytosol | 2.7.8.29 | - | -
rxn37212_c: L-Serine-Phosphatidylethanolamine Phosphatidyltransferase | L-Serine + 1-22:0-2-18:3-phosphatidylethanolamine <=> Aminoethanol + 1-22:0-2-18:3-phosphatidylserine | cytosol | 2.7.8.29 | - | -
rxn37213_c: L-Serine-Phosphatidylethanolamine Phosphatidyltransferase | L-Serine + 1-24:0-2-18:2-phosphatidylethanolamine <=> Aminoethanol + 1-24:0-2-18:2-phosphatidylserine | cytosol | 2.7.8.29 | - | -
rxn37214_c: L-Serine-Phosphatidylethanolamine Phosphatidyltransferase | L-Serine + 1-24:0-2-18:3-phosphatidylethanolamine <=> Aminoethanol + 1-24:0-2-18:3-phosphatidylserine | cytosol | 2.7.8.29 | - | -
rxn37215_c: L-Serine-Phosphatidylethanolamine Phosphatidyltransferase | L-Serine + 1-(15Z-tetracosenoyl)-2-(9Z,12Z-octadecadienoyl)-sn-glycero-3-phosphoethanolamine <=> Aminoethanol + 1-(15Z-tetracosenoyl)-2-(9Z,12Z-octadecadienoyl)-sn-glycero-3-phosphoserine | cytosol | 2.7.8.29 | - | -
rxn37216_c: L-Serine-Phosphatidylethanolamine Phosphatidyltransferase | L-Serine + 1-(15Z-tetracosenoyl)-2-(9Z,12Z,15Z-octadecatrienoyl)-sn-glycero-3-phosphoethanolamine <=> Aminoethanol + 1-(15Z-tetracosenoyl)-2-(9Z,12Z,15Z-octadecadienoyl)-sn-glycero-3-phosphoserine | cytosol | 2.7.8.29 | - | -
rxn38095_c: CDP-ethanolamine:1,2-diacyl-sn-glycerol ethanolaminephosphotransferase | CDPethanolamine + 1,2-Diacylglycerol (E.coli) <=> CMP + H+ + L-1-PHOSPHATIDYL-ETHANOLAMINE | cytosol | 2.7.8.1 | - | -
rxn24108_c: RXN-5641 | L-Serine + H+ => CO2 + Aminoethanol | cytosol | 4.1.1.- | - | -
rxn26772_c: RXN4FS-3 | CTP + Phosphodimethylethanolamine <=> PPi + 5'-O-[({[2-(dimethylammonio)ethoxy]phosphinato}oxy)phosphinato]cytidine | cytosol | 2.7.7.- | - | -
rxn32788_c: RXN-5641 | L-Serine + H+ => CO2 + Aminoethanol | cytosol | 4.1.1.- | - | -
rxn32793_c: RXN-5641 | L-Serine + H+ => CO2 + Aminoethanol | cytosol | 4.1.1.- | - | -
rxn35671_c: Cytidine Diphosphoglyceride-Inositol Phosphatidyltransferase | L-Inositol + 1,2-dihexadecanoyl-sn-glycero-3-CDP => CMP + H+ + dipalmitoyl-L-1-phosphatidyl-inositol | cytosol | 2.7.8.11 | - | -
rxn35672_c: Cytidine Diphosphoglyceride-Inositol Phosphatidyltransferase | L-Inositol + 1,2-dihexadecanoyl-sn-glycero-3-CDP => CMP + H+ + dipalmitoyl-L-1-phosphatidyl-inositol | cytosol | 2.7.8.11 | - | -
rxn35673_c: Cytidine Diphosphoglyceride-Inositol Phosphatidyltransferase | L-Inositol + 1,2-dihexadecanoyl-sn-glycero-3-CDP => CMP + H+ + dipalmitoyl-L-1-phosphatidyl-inositol | cytosol | 2.7.8.11 | - | -
rxn36716_c: Phosphorylethanolamine-Glyceride Transferase | CDPethanolamine + (2S)-3-hydroxypropane-1,2-diyl dihexadecanoate => CMP + H+ + 1,2-dipalmitoyl-phosphatidyl-ethanolamine | cytosol | 2.7.8.1 | - | -
rxn37255_c: Phosphocholine Diacylglyceroltransferase | CDPcholine + (2S)-3-hydroxypropane-1,2-diyl dihexadecanoate => CMP + H+ + (2R)-2,3-bis(hexadecanoyloxy)propyl 2-(trimethylazaniumyl)ethyl phosphate | cytosol | 2.7.8.2 | - | -
rxn37256_c: Phosphocholine Diacylglyceroltransferase | CDPcholine + (2S)-3-hydroxypropane-1,2-diyl dihexadecanoate => CMP + H+ + (2R)-2,3-bis(hexadecanoyloxy)propyl 2-(trimethylazaniumyl)ethyl phosphate | cytosol | 2.7.8.2 | - | -